ecModel (SysBioChalmers/EnzymeConstrained_humanModels): Fatty acid activation (endoplasmic reticular)
Organism: Homo sapiens
109 reactions and 10 genes.
The model file names no subsystems; reactions are grouped by the subsystem or pathway that their identifiers have in BiGG, VMH, KEGG or MetaCyc, so a group may be only a fragment of its pathway.

1. (arm)
   AMP + lauroyl-CoA + PPi -> pmet_HMR_2942  (endoplasmic reticulum)
   Genes: ACSL4 or ACSBG1 or ACSL3 or ACSBG2 or SLC27A2 or ACSL1 or ACSL6 or ACSL5

2. (arm)
   AMP + PPi + tridecanoyl-CoA -> pmet_HMR_2943  (endoplasmic reticulum)
   Genes: ACSL4 or ACSBG1 or ACSL3 or ACSBG2 or SLC27A2 or ACSL1 or ACSL6 or ACSL5

3. (arm)
   AMP + myristoyl-CoA + PPi -> pmet_HMR_2944  (endoplasmic reticulum)
   Genes: ACSL4 or ACSBG1 or ACSL3 or ACSBG2 or SLC27A2 or ACSL1 or ACSL6 or ACSL5

4. (arm)
   5-tetradecenoyl-CoA + AMP + PPi -> pmet_HMR_2945  (endoplasmic reticulum)
   Genes: ACSL4 or ACSBG1 or ACSL3 or ACSBG2 or SLC27A2 or ACSL1 or ACSL6 or ACSL5

5. (arm)
   (9E)-tetradecenoic acid + ATP + CoA -> pmet_HMR_2946  (endoplasmic reticulum)
   Genes: ACSL4 or ACSBG1 or ACSL3 or ACSBG2 or SLC27A2 or ACSL1 or ACSL6 or ACSL5

6. (arm)
   (7Z)-tetradecenoic acid + ATP + CoA -> pmet_HMR_2947  (endoplasmic reticulum)
   Genes: ACSL4 or ACSBG1 or ACSL3 or ACSBG2 or SLC27A2 or ACSL1 or ACSL6 or ACSL5

7. (arm)
   AMP + pentadecanoyl-CoA + PPi -> pmet_HMR_2948  (endoplasmic reticulum)
   Genes: ACSL4 or ACSBG1 or ACSL3 or ACSBG2 or SLC27A2 or ACSL1 or ACSL6 or ACSL5

8. (arm)
   AMP + palmitoyl-CoA + PPi -> pmet_HMR_2949  (endoplasmic reticulum)
   Genes: ACSL4 or ACSBG1 or ACSL3 or ACSBG2 or SLC27A2 or ACSL1 or ACSL6 or ACSL5

9. (arm)
   7-hexadecenoyl-CoA + AMP + PPi -> pmet_HMR_2951  (endoplasmic reticulum)
   Genes: ACSL4 or ACSBG1 or ACSL3 or ACSBG2 or SLC27A2 or ACSL1 or ACSL6 or ACSL5

10. (arm)
   AMP + palmitoleoyl-CoA + PPi -> pmet_HMR_2952  (endoplasmic reticulum)
   Genes: ACSL4 or ACSBG1 or ACSL3 or ACSBG2 or SLC27A2 or ACSL1 or ACSL6 or ACSL5

11. (arm)
   AMP + heptadecanoyl-CoA + PPi -> pmet_HMR_2954  (endoplasmic reticulum)
   Genes: ACSL4 or ACSBG1 or ACSL3 or ACSBG2 or SLC27A2 or ACSL1 or ACSL6 or ACSL5

12. (arm)
   (10Z)-heptadecenoic acid + ATP + CoA -> pmet_HMR_2955  (endoplasmic reticulum)
   Genes: ACSL4 or ACSBG1 or ACSL3 or ACSBG2 or SLC27A2 or ACSL1 or ACSL6 or ACSL5

13. (arm)
   9-heptadecenoyl-CoA + AMP + PPi -> pmet_HMR_2956  (endoplasmic reticulum)
   Genes: ACSL4 or ACSBG1 or ACSL3 or ACSBG2 or SLC27A2 or ACSL1 or ACSL6 or ACSL5

14. (arm)
   AMP + PPi + stearoyl-CoA -> pmet_HMR_2957  (endoplasmic reticulum)
   Genes: ACSL4 or ACSBG1 or ACOT2 or ACSL3 or ACSBG2 or SLC27A2 or ACSL1 or ACSL6 or ACOT4 or ACSL5

15. (arm)
   ATP + CoA + oleate -> pmet_HMR_2959  (endoplasmic reticulum)
   Genes: ACSL4 or ACSBG1 or ACSL3 or ACSBG2 or SLC27A2 or ACSL1 or ACSL6 or ACSL5

16. (arm)
   (9E)-octadecenoyl-CoA + AMP + PPi -> pmet_HMR_2961  (endoplasmic reticulum)
   Genes: ACSL4 or ACSBG1 or ACSL3 or ACSBG2 or SLC27A2 or ACSL1 or ACSL6 or ACSL5

17. (arm)
   (13Z)-octadecenoic acid + ATP + CoA -> pmet_HMR_2962  (endoplasmic reticulum)
   Genes: ACSL4 or ACSBG1 or ACSL3 or ACSBG2 or SLC27A2 or ACSL1 or ACSL6 or ACSL5

18. (arm)
   AMP + cis-vaccenoyl-CoA + PPi -> pmet_HMR_2963  (endoplasmic reticulum)
   Genes: ACSL4 or ACSBG1 or ACSL3 or ACSBG2 or SLC27A2 or ACSL1 or ACSL6 or ACSL5

19. (arm)
   (6Z,9Z)-octadecadienoic acid + ATP + CoA -> pmet_HMR_2964  (endoplasmic reticulum)
   Genes: ACSL4 or ACSBG1 or ACSL3 or ACSBG2 or SLC27A2 or ACSL1 or ACSL6 or ACSL5

20. (arm)
   AMP + nonadecanoyl-CoA + PPi -> pmet_HMR_2965  (endoplasmic reticulum)
   Genes: ACSL4 or ACSBG1 or ACSL3 or ACSBG2 or SLC27A2 or ACSL1 or ACSL6 or ACSL5

21. (arm)
   AMP + eicosanoyl-CoA + PPi -> pmet_HMR_2966  (endoplasmic reticulum)
   Genes: ACSL4 or ACSBG1 or ACSL3 or ACSBG2 or SLC27A2 or ACSL1 or ACSL6 or ACSL5

22. (arm)
   (11Z)-eicosenoyl-CoA + AMP + PPi -> pmet_HMR_2967  (endoplasmic reticulum)
   Genes: ACSL4 or ACSBG1 or ACSL3 or ACSBG2 or SLC27A2 or ACSL1 or ACSL6 or ACSL5

23. (arm)
   (13Z)-eicosenoic acid + ATP + CoA -> pmet_HMR_2968  (endoplasmic reticulum)
   Genes: ACSL4 or ACSBG1 or ACSL3 or ACSBG2 or SLC27A2 or ACSL1 or ACSL6 or ACSL5

24. (arm)
   9-eicosenoic acid + ATP + CoA -> pmet_HMR_2969  (endoplasmic reticulum)
   Genes: ACSL4 or ACSBG1 or ACSL3 or ACSBG2 or SLC27A2 or ACSL1 or ACSL6 or ACSL5

25. (arm)
   (8Z,11Z)-eicosadienoyl-CoA + AMP + PPi -> pmet_HMR_2970  (endoplasmic reticulum)
   Genes: ACSL4 or ACSBG1 or ACSL3 or ACSBG2 or SLC27A2 or ACSL1 or ACSL6 or ACSL5

26. (arm)
   (5Z,8Z,11Z)-eicosatrienoyl-CoA + AMP + PPi -> pmet_HMR_2971  (endoplasmic reticulum)
   Genes: ACSL4 or ACSBG1 or ACSL3 or ACSBG2 or SLC27A2 or ACSL1 or ACSL6 or ACSL5

27. (arm)
   AMP + heneicosanoyl-CoA + PPi -> pmet_HMR_2972  (endoplasmic reticulum)
   Genes: ACSL4 or ACSBG1 or ACSL3 or ACSBG2 or SLC27A2 or ACSL1 or ACSL6 or ACSL5

28. (arm)
   AMP + docosanoyl-CoA + PPi -> pmet_HMR_2973  (endoplasmic reticulum)
   Genes: ACSL4 or ACSBG1 or ACSL3 or ACSBG2 or SLC27A2 or ACSL1 or ACSL6 or ACSL5

29. (arm)
   (13Z)-docosenoyl-CoA + AMP + PPi -> pmet_HMR_2974  (endoplasmic reticulum)
   Genes: ACSL4 or ACSBG1 or ACSL3 or ACSBG2 or SLC27A2 or ACSL1 or ACSL6 or ACSL5

30. (arm)
   (11Z)-docosenoyl-CoA + AMP + PPi -> pmet_HMR_2975  (endoplasmic reticulum)
   Genes: ACSL4 or ACSBG1 or ACSL3 or ACSBG2 or SLC27A2 or ACSL1 or ACSL6 or ACSL5

31. (arm)
   AMP + PPi + tricosanoyl-CoA -> pmet_HMR_2976  (endoplasmic reticulum)
   Genes: ACSL4 or ACSBG1 or ACSL3 or ACSBG2 or SLC27A2 or ACSL1 or ACSL6 or ACSL5

32. (arm)
   AMP + PPi + tetracosanoyl-CoA -> pmet_HMR_2977  (endoplasmic reticulum)
   Genes: ACSL4 or ACSBG1 or ACSL3 or ACSBG2 or SLC27A2 or ACSL1 or ACSL6 or ACSL5

33. (arm)
   (15Z)-tetracosenoyl-CoA + AMP + PPi -> pmet_HMR_2978  (endoplasmic reticulum)
   Genes: ACSL4 or ACSBG1 or ACSL3 or ACSBG2 or SLC27A2 or ACSL1 or ACSL6 or ACSL5

34. (arm)
   AMP + hexacosanoyl-CoA + PPi -> pmet_HMR_2979  (endoplasmic reticulum)
   Genes: ACSL4 or ACSBG1 or ACSL3 or ACSBG2 or SLC27A2 or ACSL1 or ACSL6 or ACSL5

35. (arm)
   AMP + hexacosenoyl-CoA + PPi -> pmet_HMR_2980  (endoplasmic reticulum)
   Genes: ACSL4 or ACSBG1 or ACSL3 or ACSBG2 or SLC27A2 or ACSL1 or ACSL6 or ACSL5

36. (arm)
   AMP + linolenoyl-CoA + PPi -> pmet_HMR_2981  (endoplasmic reticulum)
   Genes: ACSL4 or ACSBG1 or ACSL3 or ACSBG2 or SLC27A2 or ACSL1 or ACSL6 or ACSL5

37. (arm)
   (6Z,9Z,12Z,15Z)-octadecatetraenoyl-CoA + AMP + PPi -> pmet_HMR_2982  (endoplasmic reticulum)
   Genes: ACSL4 or ACSBG1 or ACSL3 or ACSBG2 or SLC27A2 or ACSL1 or ACSL6 or ACSL5

38. (arm)
   (8Z,11Z,14Z,17Z)-eicosatetraenoyl-CoA + AMP + PPi -> pmet_HMR_2983  (endoplasmic reticulum)
   Genes: ACSL4 or ACSBG1 or ACSL3 or ACSBG2 or SLC27A2 or ACSL1 or ACSL6 or ACSL5

39. (arm)
   (5Z,8Z,11Z,14Z,17Z)-eicosapentaenoyl-CoA + AMP + PPi -> pmet_HMR_2984  (endoplasmic reticulum)
   Genes: ACSL4 or ACSBG1 or ACSL3 or ACSBG2 or SLC27A2 or ACSL1 or ACSL6 or ACSL5

40. (arm)
   (7Z,10Z,13Z,16Z,19Z)-docosapentaenoyl-CoA + AMP + PPi -> pmet_HMR_2985  (endoplasmic reticulum)
   Genes: ACSL4 or ACSBG1 or ACSL3 or ACSBG2 or SLC27A2 or ACSL1 or ACSL6 or ACSL5

41. (arm)
   (9Z,12Z,15Z,18Z,21Z)-TPA + ATP + CoA -> pmet_HMR_2986  (endoplasmic reticulum)
   Genes: ACSL4 or ACSBG1 or ACSL3 or ACSBG2 or SLC27A2 or ACSL1 or ACSL6 or ACSL5

42. (arm)
   (6Z,9Z,12Z,15Z,18Z,21Z)-THA + ATP + CoA -> pmet_HMR_2987  (endoplasmic reticulum)
   Genes: ACSL4 or ACSBG1 or ACSL3 or ACSBG2 or SLC27A2 or ACSL1 or ACSL6 or ACSL5

43. (arm)
   (4Z,7Z,10Z,13Z,16Z,19Z)-docosahexaenoyl-CoA + AMP + PPi -> pmet_HMR_2988  (endoplasmic reticulum)
   Genes: ACSL4 or ACSBG1 or ACSL3 or ACSBG2 or SLC27A2 or ACSL1 or ACSL6 or ACSL5

44. (arm)
   (11Z,14Z,17Z)-eicosatrienoic acid + ATP + CoA -> pmet_HMR_2989  (endoplasmic reticulum)
   Genes: ACSL4 or ACSBG1 or ACSL3 or ACSBG2 or SLC27A2 or ACSL1 or ACSL6 or ACSL5

45. (arm)
   13,16,19-docosatrienoic acid + ATP + CoA -> pmet_HMR_2990  (endoplasmic reticulum)
   Genes: ACSL4 or ACSBG1 or ACSL3 or ACSBG2 or SLC27A2 or ACSL1 or ACSL6 or ACSL5

46. (arm)
   AMP + linoleoyl-CoA + PPi -> pmet_HMR_2991  (endoplasmic reticulum)
   Genes: ACSL4 or ACSBG1 or ACSL3 or ACSBG2 or SLC27A2 or ACSL1 or ACSL6 or ACSL5

47. (arm)
   AMP + gamma-linolenoyl-CoA + PPi -> pmet_HMR_2992  (endoplasmic reticulum)
   Genes: ACSL4 or ACSBG1 or ACSL3 or ACSBG2 or SLC27A2 or ACSL1 or ACSL6 or ACSL5

48. (arm)
   AMP + dihomo-gamma-linolenoyl-CoA + PPi -> pmet_HMR_2994  (endoplasmic reticulum)
   Genes: ACSL4 or ACSBG1 or ACSL3 or ACSBG2 or SLC27A2 or ACSL1 or ACSL6 or ACSL5

49. (arm)
   AMP + arachidonyl-CoA + PPi -> pmet_HMR_2996  (endoplasmic reticulum)
   Genes: ACSL4 or ACSBG1 or ACSL3 or ACSBG2 or SLC27A2 or ACSL1 or ACSL6 or ACSL5

50. (arm)
   (7Z,10Z,13Z,16Z)-docosatetraenoyl-CoA + AMP + PPi -> pmet_HMR_2998  (endoplasmic reticulum)
   Genes: ACSL4 or ACSBG1 or ACSL3 or ACSBG2 or SLC27A2 or ACSL1 or ACSL6 or ACSL5

51. (arm)
   (9Z,12Z,15Z,18Z)-TTA + ATP + CoA -> pmet_HMR_2999  (endoplasmic reticulum)
   Genes: ACSL4 or ACSBG1 or ACSL3 or ACSBG2 or SLC27A2 or ACSL1 or ACSL6 or ACSL5

52. (arm)
   (6Z,9Z,12Z,15Z,18Z)-TPA + ATP + CoA -> pmet_HMR_3000  (endoplasmic reticulum)
   Genes: ACSL4 or ACSBG1 or ACSL3 or ACSBG2 or SLC27A2 or ACSL1 or ACSL6 or ACSL5

53. (arm)
   (4Z,7Z,10Z,13Z,16Z)-DPA + ATP + CoA -> pmet_HMR_3001  (endoplasmic reticulum)
   Genes: ACSL4 or ACSBG1 or ACSL3 or ACSBG2 or SLC27A2 or ACSL1 or ACSL6 or ACSL5

54. (arm)
   (11Z,14Z)-eicosadienoic acid + ATP + CoA -> pmet_HMR_3002  (endoplasmic reticulum)
   Genes: ACSL4 or ACSBG1 or ACSL3 or ACSBG2 or SLC27A2 or ACSL1 or ACSL6 or ACSL5

55. (arm)
   (13Z,16Z)-docosadienoic acid + ATP + CoA -> pmet_HMR_3003  (endoplasmic reticulum)
   Genes: ACSL4 or ACSBG1 or ACSL3 or ACSBG2 or SLC27A2 or ACSL1 or ACSL6 or ACSL5

56. (reversible) (arm)
   ATP + CoA + lauric acid -> pmet_HMR_2942_REV  (endoplasmic reticulum)
   Genes: ACSL4 or ACSBG1 or ACSL3 or ACSBG2 or SLC27A2 or ACSL1 or ACSL6 or ACSL5

57. (reversible) (arm)
   ATP + CoA + tridecylic acid -> pmet_HMR_2943_REV  (endoplasmic reticulum)
   Genes: ACSL4 or ACSBG1 or ACSL3 or ACSBG2 or SLC27A2 or ACSL1 or ACSL6 or ACSL5

58. (reversible) (arm)
   ATP + CoA + myristic acid -> pmet_HMR_2944_REV  (endoplasmic reticulum)
   Genes: ACSL4 or ACSBG1 or ACSL3 or ACSBG2 or SLC27A2 or ACSL1 or ACSL6 or ACSL5

59. (reversible) (arm)
   ATP + CoA + physeteric acid -> pmet_HMR_2945_REV  (endoplasmic reticulum)
   Genes: ACSL4 or ACSBG1 or ACSL3 or ACSBG2 or SLC27A2 or ACSL1 or ACSL6 or ACSL5

60. (reversible) (arm)
   (9E)-tetradecenoyl-CoA + AMP + PPi -> pmet_HMR_2946_REV  (endoplasmic reticulum)
   Genes: ACSL4 or ACSBG1 or ACSL3 or ACSBG2 or SLC27A2 or ACSL1 or ACSL6 or ACSL5

61. (reversible) (arm)
   (7Z)-tetradecenoyl-CoA + AMP + PPi -> pmet_HMR_2947_REV  (endoplasmic reticulum)
   Genes: ACSL4 or ACSBG1 or ACSL3 or ACSBG2 or SLC27A2 or ACSL1 or ACSL6 or ACSL5

62. (reversible) (arm)
   ATP + CoA + pentadecylic acid -> pmet_HMR_2948_REV  (endoplasmic reticulum)
   Genes: ACSL4 or ACSBG1 or ACSL3 or ACSBG2 or SLC27A2 or ACSL1 or ACSL6 or ACSL5

63. (reversible) (arm)
   ATP + CoA + palmitate -> pmet_HMR_2949_REV  (endoplasmic reticulum)
   Genes: ACSL4 or ACSBG1 or ACSL3 or ACSBG2 or SLC27A2 or ACSL1 or ACSL6 or ACSL5

64. (reversible) (arm)
   7-palmitoleic acid + ATP + CoA -> pmet_HMR_2951_REV  (endoplasmic reticulum)
   Genes: ACSL4 or ACSBG1 or ACSL3 or ACSBG2 or SLC27A2 or ACSL1 or ACSL6 or ACSL5

65. (reversible) (arm)
   ATP + CoA + palmitolate -> pmet_HMR_2952_REV  (endoplasmic reticulum)
   Genes: ACSL4 or ACSBG1 or ACSL3 or ACSBG2 or SLC27A2 or ACSL1 or ACSL6 or ACSL5

66. (reversible) (arm)
   ATP + CoA + margaric acid -> pmet_HMR_2954_REV  (endoplasmic reticulum)
   Genes: ACSL4 or ACSBG1 or ACSL3 or ACSBG2 or SLC27A2 or ACSL1 or ACSL6 or ACSL5

67. (reversible) (arm)
   (10Z)-heptadecenoyl-CoA + AMP + PPi -> pmet_HMR_2955_REV  (endoplasmic reticulum)
   Genes: ACSL4 or ACSBG1 or ACSL3 or ACSBG2 or SLC27A2 or ACSL1 or ACSL6 or ACSL5

68. (reversible) (arm)
   9-heptadecylenic acid + ATP + CoA -> pmet_HMR_2956_REV  (endoplasmic reticulum)
   Genes: ACSL4 or ACSBG1 or ACSL3 or ACSBG2 or SLC27A2 or ACSL1 or ACSL6 or ACSL5

69. (reversible) (arm)
   ATP + CoA + stearate -> pmet_HMR_2957_REV  (endoplasmic reticulum)
   Genes: ACSL4 or ACSBG1 or ACOT2 or ACSL3 or ACSBG2 or SLC27A2 or ACSL1 or ACSL6 or ACOT4 or ACSL5

70. (reversible) (arm)
   ATP + CoA + elaidate -> pmet_HMR_2961_REV  (endoplasmic reticulum)
   Genes: ACSL4 or ACSBG1 or ACSL3 or ACSBG2 or SLC27A2 or ACSL1 or ACSL6 or ACSL5

71. (reversible) (arm)
   (13Z)-octadecenoyl-CoA + AMP + PPi -> pmet_HMR_2962_REV  (endoplasmic reticulum)
   Genes: ACSL4 or ACSBG1 or ACSL3 or ACSBG2 or SLC27A2 or ACSL1 or ACSL6 or ACSL5

72. (reversible) (arm)
   ATP + cis-vaccenic acid + CoA -> pmet_HMR_2963_REV  (endoplasmic reticulum)
   Genes: ACSL4 or ACSBG1 or ACSL3 or ACSBG2 or SLC27A2 or ACSL1 or ACSL6 or ACSL5

73. (reversible) (arm)
   (6Z,9Z)-octadecadienoyl-CoA + AMP + PPi -> pmet_HMR_2964_REV  (endoplasmic reticulum)
   Genes: ACSL4 or ACSBG1 or ACSL3 or ACSBG2 or SLC27A2 or ACSL1 or ACSL6 or ACSL5

74. (reversible) (arm)
   ATP + CoA + nonadecylic acid -> pmet_HMR_2965_REV  (endoplasmic reticulum)
   Genes: ACSL4 or ACSBG1 or ACSL3 or ACSBG2 or SLC27A2 or ACSL1 or ACSL6 or ACSL5

75. (reversible) (arm)
   ATP + CoA + eicosanoate -> pmet_HMR_2966_REV  (endoplasmic reticulum)
   Genes: ACSL4 or ACSBG1 or ACSL3 or ACSBG2 or SLC27A2 or ACSL1 or ACSL6 or ACSL5

76. (reversible) (arm)
   ATP + cis-gondoic acid + CoA -> pmet_HMR_2967_REV  (endoplasmic reticulum)
   Genes: ACSL4 or ACSBG1 or ACSL3 or ACSBG2 or SLC27A2 or ACSL1 or ACSL6 or ACSL5

77. (reversible) (arm)
   (13Z)-eicosenoyl-CoA + AMP + PPi -> pmet_HMR_2968_REV  (endoplasmic reticulum)
   Genes: ACSL4 or ACSBG1 or ACSL3 or ACSBG2 or SLC27A2 or ACSL1 or ACSL6 or ACSL5

78. (reversible) (arm)
   9-eicosenoyl-CoA + AMP + PPi -> pmet_HMR_2969_REV  (endoplasmic reticulum)
   Genes: ACSL4 or ACSBG1 or ACSL3 or ACSBG2 or SLC27A2 or ACSL1 or ACSL6 or ACSL5

79. (reversible) (arm)
   8,11-eicosadienoic acid + ATP + CoA -> pmet_HMR_2970_REV  (endoplasmic reticulum)
   Genes: ACSL4 or ACSBG1 or ACSL3 or ACSBG2 or SLC27A2 or ACSL1 or ACSL6 or ACSL5

80. (reversible) (arm)
   ATP + CoA + mead acid -> pmet_HMR_2971_REV  (endoplasmic reticulum)
   Genes: ACSL4 or ACSBG1 or ACSL3 or ACSBG2 or SLC27A2 or ACSL1 or ACSL6 or ACSL5

81. (reversible) (arm)
   ATP + CoA + henicosanoic acid -> pmet_HMR_2972_REV  (endoplasmic reticulum)
   Genes: ACSL4 or ACSBG1 or ACSL3 or ACSBG2 or SLC27A2 or ACSL1 or ACSL6 or ACSL5

82. (reversible) (arm)
   ATP + behenic acid + CoA -> pmet_HMR_2973_REV  (endoplasmic reticulum)
   Genes: ACSL4 or ACSBG1 or ACSL3 or ACSBG2 or SLC27A2 or ACSL1 or ACSL6 or ACSL5

83. (reversible) (arm)
   ATP + cis-erucic acid + CoA -> pmet_HMR_2974_REV  (endoplasmic reticulum)
   Genes: ACSL4 or ACSBG1 or ACSL3 or ACSBG2 or SLC27A2 or ACSL1 or ACSL6 or ACSL5

84. (reversible) (arm)
   ATP + cis-cetoleic acid + CoA -> pmet_HMR_2975_REV  (endoplasmic reticulum)
   Genes: ACSL4 or ACSBG1 or ACSL3 or ACSBG2 or SLC27A2 or ACSL1 or ACSL6 or ACSL5

85. (reversible) (arm)
   ATP + CoA + tricosanoic acid -> pmet_HMR_2976_REV  (endoplasmic reticulum)
   Genes: ACSL4 or ACSBG1 or ACSL3 or ACSBG2 or SLC27A2 or ACSL1 or ACSL6 or ACSL5

86. (reversible) (arm)
   ATP + CoA + lignocerate -> pmet_HMR_2977_REV  (endoplasmic reticulum)
   Genes: ACSL4 or ACSBG1 or ACSL3 or ACSBG2 or SLC27A2 or ACSL1 or ACSL6 or ACSL5

87. (reversible) (arm)
   ATP + CoA + nervonic acid -> pmet_HMR_2978_REV  (endoplasmic reticulum)
   Genes: ACSL4 or ACSBG1 or ACSL3 or ACSBG2 or SLC27A2 or ACSL1 or ACSL6 or ACSL5

88. (reversible) (arm)
   ATP + cerotic acid + CoA -> pmet_HMR_2979_REV  (endoplasmic reticulum)
   Genes: ACSL4 or ACSBG1 or ACSL3 or ACSBG2 or SLC27A2 or ACSL1 or ACSL6 or ACSL5

89. (reversible) (arm)
   ATP + CoA + ximenic acid -> pmet_HMR_2980_REV  (endoplasmic reticulum)
   Genes: ACSL4 or ACSBG1 or ACSL3 or ACSBG2 or SLC27A2 or ACSL1 or ACSL6 or ACSL5

90. (reversible) (arm)
   ATP + CoA + linolenate -> pmet_HMR_2981_REV  (endoplasmic reticulum)
   Genes: ACSL4 or ACSBG1 or ACSL3 or ACSBG2 or SLC27A2 or ACSL1 or ACSL6 or ACSL5

91. (reversible) (arm)
   ATP + CoA + stearidonic acid -> pmet_HMR_2982_REV  (endoplasmic reticulum)
   Genes: ACSL4 or ACSBG1 or ACSL3 or ACSBG2 or SLC27A2 or ACSL1 or ACSL6 or ACSL5

92. (reversible) (arm)
   ATP + CoA + omega-3-arachidonic acid -> pmet_HMR_2983_REV  (endoplasmic reticulum)
   Genes: ACSL4 or ACSBG1 or ACSL3 or ACSBG2 or SLC27A2 or ACSL1 or ACSL6 or ACSL5

93. (reversible) (arm)
   ATP + CoA + EPA -> pmet_HMR_2984_REV  (endoplasmic reticulum)
   Genes: ACSL4 or ACSBG1 or ACSL3 or ACSBG2 or SLC27A2 or ACSL1 or ACSL6 or ACSL5

94. (reversible) (arm)
   ATP + CoA + DPA -> pmet_HMR_2985_REV  (endoplasmic reticulum)
   Genes: ACSL4 or ACSBG1 or ACSL3 or ACSBG2 or SLC27A2 or ACSL1 or ACSL6 or ACSL5

95. (reversible) (arm)
   (9Z,12Z,15Z,18Z,21Z)-tetracosapentaenoyl-CoA + AMP + PPi -> pmet_HMR_2986_REV  (endoplasmic reticulum)
   Genes: ACSL4 or ACSBG1 or ACSL3 or ACSBG2 or SLC27A2 or ACSL1 or ACSL6 or ACSL5

96. (reversible) (arm)
   (6Z,9Z,12Z,15Z,18Z,21Z)-tetracosahexaenoyl-CoA + AMP + PPi -> pmet_HMR_2987_REV  (endoplasmic reticulum)
   Genes: ACSL4 or ACSBG1 or ACSL3 or ACSBG2 or SLC27A2 or ACSL1 or ACSL6 or ACSL5

97. (reversible) (arm)
   ATP + CoA + DHA -> pmet_HMR_2988_REV  (endoplasmic reticulum)
   Genes: ACSL4 or ACSBG1 or ACSL3 or ACSBG2 or SLC27A2 or ACSL1 or ACSL6 or ACSL5

98. (reversible) (arm)
   (11Z,14Z,17Z)-eicosatrienoyl-CoA + AMP + PPi -> pmet_HMR_2989_REV  (endoplasmic reticulum)
   Genes: ACSL4 or ACSBG1 or ACSL3 or ACSBG2 or SLC27A2 or ACSL1 or ACSL6 or ACSL5

99. (reversible) (arm)
   13,16,19-docosatrienoyl-CoA + AMP + PPi -> pmet_HMR_2990_REV  (endoplasmic reticulum)
   Genes: ACSL4 or ACSBG1 or ACSL3 or ACSBG2 or SLC27A2 or ACSL1 or ACSL6 or ACSL5

100. (reversible) (arm)
   ATP + CoA + linoleate -> pmet_HMR_2991_REV  (endoplasmic reticulum)
   Genes: ACSL4 or ACSBG1 or ACSL3 or ACSBG2 or SLC27A2 or ACSL1 or ACSL6 or ACSL5

101. (reversible) (arm)
   ATP + CoA + gamma-linolenate -> pmet_HMR_2992_REV  (endoplasmic reticulum)
   Genes: ACSL4 or ACSBG1 or ACSL3 or ACSBG2 or SLC27A2 or ACSL1 or ACSL6 or ACSL5

102. (reversible) (arm)
   ATP + CoA + dihomo-gamma-linolenate -> pmet_HMR_2994_REV  (endoplasmic reticulum)
   Genes: ACSL4 or ACSBG1 or ACSL3 or ACSBG2 or SLC27A2 or ACSL1 or ACSL6 or ACSL5

103. (reversible) (arm)
   arachidonate + ATP + CoA -> pmet_HMR_2996_REV  (endoplasmic reticulum)
   Genes: ACSL4 or ACSBG1 or ACSL3 or ACSBG2 or SLC27A2 or ACSL1 or ACSL6 or ACSL5

104. (reversible) (arm)
   adrenic acid + ATP + CoA -> pmet_HMR_2998_REV  (endoplasmic reticulum)
   Genes: ACSL4 or ACSBG1 or ACSL3 or ACSBG2 or SLC27A2 or ACSL1 or ACSL6 or ACSL5

105. (reversible) (arm)
   (9Z,12Z,15Z,18Z)-tetracosatetraenoyl-CoA + AMP + PPi -> pmet_HMR_2999_REV  (endoplasmic reticulum)
   Genes: ACSL4 or ACSBG1 or ACSL3 or ACSBG2 or SLC27A2 or ACSL1 or ACSL6 or ACSL5

106. (reversible) (arm)
   (6Z,9Z,12Z,15Z,18Z)-tetracosapentaenoyl-CoA + AMP + PPi -> pmet_HMR_3000_REV  (endoplasmic reticulum)
   Genes: ACSL4 or ACSBG1 or ACSL3 or ACSBG2 or SLC27A2 or ACSL1 or ACSL6 or ACSL5

107. (reversible) (arm)
   (4Z,7Z,10Z,13Z,16Z)-docosapentaenoyl-CoA + AMP + PPi -> pmet_HMR_3001_REV  (endoplasmic reticulum)
   Genes: ACSL4 or ACSBG1 or ACSL3 or ACSBG2 or SLC27A2 or ACSL1 or ACSL6 or ACSL5

108. (reversible) (arm)
   (11Z,14Z)-eicosadienoyl-CoA + AMP + PPi -> pmet_HMR_3002_REV  (endoplasmic reticulum)
   Genes: ACSL4 or ACSBG1 or ACSL3 or ACSBG2 or SLC27A2 or ACSL1 or ACSL6 or ACSL5

109. (reversible) (arm)
   (13Z,16Z)-docosadienoyl-CoA + AMP + PPi -> pmet_HMR_3003_REV  (endoplasmic reticulum)
   Genes: ACSL4 or ACSBG1 or ACSL3 or ACSBG2 or SLC27A2 or ACSL1 or ACSL6 or ACSL5

Genes: ACSL4, ACSBG1, ACSL3, ACSBG2, SLC27A2, ACSL1, ACSL6, ACSL5, ACOT2, ACOT4